Pathway: Ubiquinone and other terpenoid-quinone biosynthesis - Streptococcus sp. A12
KEGG pathway stra00130
Organism: Streptococcus sp. A12 (Prokaryotes > Bacteria > Bacilli > Streptococcus)
Genes are placed on KEGG's reference pathway by orthology. The organism may not use every step.
Class: Metabolism > Metabolism of cofactors and vitamins

Ubiquinone (UQ), also called coenzyme Q, and plastoquinone (PQ) are electron carriers in oxidative phosphorylation and photosynthesis, respectively. The quinoid nucleus of ubiquinone is derived from the shikimate pathway; 4-hydroxybenzoate is directly formed from chorismate in bacteria, while it can be formed from either chorismate or tyrosine in yeast. The following biosynthesis of terpenoid moiety involves reactions of prenylation, decarboxylation, and three hydroxylations alternating with three methylations. The order of these reactions are somewhat different between bacteria and yeast. Phylloquinone (vitamin K1), menaquinone (vitamin K2), and tocopherol (vitamin E) are fat-soluble vitamins. Phylloquinone is a compound present in all photosynthetic plants serving as a cofactor for photosystem I-mediated electron transport. Menaquinone is an obligatory component of the electron-transfer pathway in bacteria.

## Reactions
- Phylloquinone => Phylloquinol. Phylloquinone + NADH + H+ <=> Phylloquinol + NAD+ (R03816, EC 1.6.5.2). Catalysed by NAD(P)H dehydrogenase (quinone): ATM98_02910.
- Menaquinone => Menaquinol. Menaquinone + H+ + NADH <=> Menaquinol + NAD+ (R02964, EC 1.6.5.2). Catalysed by NAD(P)H dehydrogenase (quinone): ATM98_02910.
